One subsystem of Model Exported from COBRA Toolbox (emilpaulitz/PCM), a genome-scale metabolic model of an organism or community that the file does not name: 5926 reactions and 125 genes (part 4 of 223).

reaction | equation | compartment | EC | gene rule | PMID
ATPase | Adenosine 5-diphosphate [chloroplast] + Orthophosphate [chloroplast] + 4 H+, proton [thylakoidLumen] + 0.032 prot_G01637 [chloroplast] + 0.0328775 prot_G01681 [chloroplast] + 0.00481268 prot_G01750 [chloroplast] + 0.0162728 prot_G01781 [chloroplast] + 0.0149979 prot_P56759 [chloroplast] + 0.00568091 prot_P56760 [chloroplast] => H2O, water [chloroplast] + Adenosine 5-triphosphate [chloroplast] + 3 H+, proton [chloroplast] | several | 3.6.3.14 | ATTanz_1_CG10200 and ATTanz_1_CG10320 and ATTanz_1_CG10780 and ATTanz_1_CG10960 and AtCg00130 and AtCg00140 | -
ATPase (reversible) | H2O, water [chloroplast] + Adenosine 5-triphosphate [chloroplast] + 3 H+, proton [chloroplast] + 0.032 prot_G01637 [chloroplast] + 0.0328775 prot_G01681 [chloroplast] + 0.00481268 prot_G01750 [chloroplast] + 0.0162728 prot_G01781 [chloroplast] + 0.0149979 prot_P56759 [chloroplast] + 0.00568091 prot_P56760 [chloroplast] => Adenosine 5-diphosphate [chloroplast] + Orthophosphate [chloroplast] + 4 H+, proton [thylakoidLumen] | several | 3.6.3.14 | ATTanz_1_CG10200 and ATTanz_1_CG10320 and ATTanz_1_CG10780 and ATTanz_1_CG10960 and AtCg00130 and AtCg00140 | -
ATPase | Adenosine 5-diphosphate [chloroplast] + Orthophosphate [chloroplast] + 4 H+, proton [thylakoidLumen] + 0.032 prot_G01612 [chloroplast] + 0.0162728 prot_G01615 [chloroplast] + 0.0328775 prot_G01661 [chloroplast] + 0.00481268 prot_G01750 [chloroplast] + 0.0149979 prot_P56759 [chloroplast] + 0.00568091 prot_P56760 [chloroplast] => H2O, water [chloroplast] + Adenosine 5-triphosphate [chloroplast] + 3 H+, proton [chloroplast] | several | 3.6.3.14 | ATTanz_1_CG10310 and ATTanz_1_CG10460 and ATTanz_1_CG10870 and ATTanz_1_CG10960 and AtCg00130 and AtCg00140 | -
ATPase (reversible) | H2O, water [chloroplast] + Adenosine 5-triphosphate [chloroplast] + 3 H+, proton [chloroplast] + 0.032 prot_G01612 [chloroplast] + 0.0162728 prot_G01615 [chloroplast] + 0.0328775 prot_G01661 [chloroplast] + 0.00481268 prot_G01750 [chloroplast] + 0.0149979 prot_P56759 [chloroplast] + 0.00568091 prot_P56760 [chloroplast] => Adenosine 5-diphosphate [chloroplast] + Orthophosphate [chloroplast] + 4 H+, proton [thylakoidLumen] | several | 3.6.3.14 | ATTanz_1_CG10310 and ATTanz_1_CG10460 and ATTanz_1_CG10870 and ATTanz_1_CG10960 and AtCg00130 and AtCg00140 | -
ATPase | Adenosine 5-diphosphate [chloroplast] + Orthophosphate [chloroplast] + 4 H+, proton [thylakoidLumen] + 0.0328775 prot_G01681 [chloroplast] + 0.00481268 prot_G01687 [chloroplast] + 0.032 prot_G01770 [chloroplast] + 0.0162728 prot_G01781 [chloroplast] + 0.0149979 prot_P56759 [chloroplast] + 0.00568091 prot_P56760 [chloroplast] => H2O, water [chloroplast] + Adenosine 5-triphosphate [chloroplast] + 3 H+, proton [chloroplast] | several | 3.6.3.14 | ATTanz_1_CG10200 and ATTanz_1_CG10320 and ATTanz_1_CG10770 and ATTanz_1_CG10970 and AtCg00130 and AtCg00140 | -
ATPase (reversible) | H2O, water [chloroplast] + Adenosine 5-triphosphate [chloroplast] + 3 H+, proton [chloroplast] + 0.0328775 prot_G01681 [chloroplast] + 0.00481268 prot_G01687 [chloroplast] + 0.032 prot_G01770 [chloroplast] + 0.0162728 prot_G01781 [chloroplast] + 0.0149979 prot_P56759 [chloroplast] + 0.00568091 prot_P56760 [chloroplast] => Adenosine 5-diphosphate [chloroplast] + Orthophosphate [chloroplast] + 4 H+, proton [thylakoidLumen] | several | 3.6.3.14 | ATTanz_1_CG10200 and ATTanz_1_CG10320 and ATTanz_1_CG10770 and ATTanz_1_CG10970 and AtCg00130 and AtCg00140 | -
ATPase | Adenosine 5-diphosphate [chloroplast] + Orthophosphate [chloroplast] + 4 H+, proton [thylakoidLumen] + 0.0328775 prot_G01681 [chloroplast] + 0.00481268 prot_G01750 [chloroplast] + 0.032 prot_G01770 [chloroplast] + 0.0162728 prot_G01787 [chloroplast] + 0.0149979 prot_P56759 [chloroplast] + 0.00568091 prot_P56760 [chloroplast] => H2O, water [chloroplast] + Adenosine 5-triphosphate [chloroplast] + 3 H+, proton [chloroplast] | several | 3.6.3.14 | ATTanz_1_CG10130 and ATTanz_1_CG10200 and ATTanz_1_CG10960 and ATTanz_1_CG10970 and AtCg00130 and AtCg00140 | -
ATPase (reversible) | H2O, water [chloroplast] + Adenosine 5-triphosphate [chloroplast] + 3 H+, proton [chloroplast] + 0.0328775 prot_G01681 [chloroplast] + 0.00481268 prot_G01750 [chloroplast] + 0.032 prot_G01770 [chloroplast] + 0.0162728 prot_G01787 [chloroplast] + 0.0149979 prot_P56759 [chloroplast] + 0.00568091 prot_P56760 [chloroplast] => Adenosine 5-diphosphate [chloroplast] + Orthophosphate [chloroplast] + 4 H+, proton [thylakoidLumen] | several | 3.6.3.14 | ATTanz_1_CG10130 and ATTanz_1_CG10200 and ATTanz_1_CG10960 and ATTanz_1_CG10970 and AtCg00130 and AtCg00140 | -
ATPase | Adenosine 5-diphosphate [chloroplast] + Orthophosphate [chloroplast] + 4 H+, proton [thylakoidLumen] + 0.0328775 prot_G01680 [chloroplast] + 0.00481268 prot_G01750 [chloroplast] + 0.0162728 prot_G01766 [chloroplast] + 0.032 prot_G01770 [chloroplast] + 0.0149979 prot_P56759 [chloroplast] + 0.00568091 prot_P56760 [chloroplast] => H2O, water [chloroplast] + Adenosine 5-triphosphate [chloroplast] + 3 H+, proton [chloroplast] | several | 3.6.3.14 | ATTanz_1_CG10120 and ATTanz_1_CG10210 and ATTanz_1_CG10960 and ATTanz_1_CG10970 and AtCg00130 and AtCg00140 | -
ATPase (reversible) | H2O, water [chloroplast] + Adenosine 5-triphosphate [chloroplast] + 3 H+, proton [chloroplast] + 0.0328775 prot_G01680 [chloroplast] + 0.00481268 prot_G01750 [chloroplast] + 0.0162728 prot_G01766 [chloroplast] + 0.032 prot_G01770 [chloroplast] + 0.0149979 prot_P56759 [chloroplast] + 0.00568091 prot_P56760 [chloroplast] => Adenosine 5-diphosphate [chloroplast] + Orthophosphate [chloroplast] + 4 H+, proton [thylakoidLumen] | several | 3.6.3.14 | ATTanz_1_CG10120 and ATTanz_1_CG10210 and ATTanz_1_CG10960 and ATTanz_1_CG10970 and AtCg00130 and AtCg00140 | -
ATPase | Adenosine 5-diphosphate [chloroplast] + Orthophosphate [chloroplast] + 4 H+, proton [thylakoidLumen] + 0.0328775 prot_G01572 [chloroplast] + 0.032 prot_G01612 [chloroplast] + 0.0162728 prot_G01651 [chloroplast] + 0.00481268 prot_G01750 [chloroplast] + 0.0149979 prot_P56759 [chloroplast] + 0.00568091 prot_P56760 [chloroplast] => H2O, water [chloroplast] + Adenosine 5-triphosphate [chloroplast] + 3 H+, proton [chloroplast] | several | 3.6.3.14 | ATTanz_1_CG10060 and ATTanz_1_CG10370 and ATTanz_1_CG10870 and ATTanz_1_CG10960 and AtCg00130 and AtCg00140 | -
ATPase (reversible) | H2O, water [chloroplast] + Adenosine 5-triphosphate [chloroplast] + 3 H+, proton [chloroplast] + 0.0328775 prot_G01572 [chloroplast] + 0.032 prot_G01612 [chloroplast] + 0.0162728 prot_G01651 [chloroplast] + 0.00481268 prot_G01750 [chloroplast] + 0.0149979 prot_P56759 [chloroplast] + 0.00568091 prot_P56760 [chloroplast] => Adenosine 5-diphosphate [chloroplast] + Orthophosphate [chloroplast] + 4 H+, proton [thylakoidLumen] | several | 3.6.3.14 | ATTanz_1_CG10060 and ATTanz_1_CG10370 and ATTanz_1_CG10870 and ATTanz_1_CG10960 and AtCg00130 and AtCg00140 | -
ATPase | Adenosine 5-diphosphate [chloroplast] + Orthophosphate [chloroplast] + 4 H+, proton [thylakoidLumen] + 0.0328775 prot_G01572 [chloroplast] + 0.0162728 prot_G01651 [chloroplast] + 0.00481268 prot_G01660 [chloroplast] + 0.032 prot_G01770 [chloroplast] + 0.0149979 prot_P56759 [chloroplast] + 0.00568091 prot_P56760 [chloroplast] => H2O, water [chloroplast] + Adenosine 5-triphosphate [chloroplast] + 3 H+, proton [chloroplast] | several | 3.6.3.14 | ATTanz_1_CG10060 and ATTanz_1_CG10370 and ATTanz_1_CG10860 and ATTanz_1_CG10970 and AtCg00130 and AtCg00140 | -
ATPase (reversible) | H2O, water [chloroplast] + Adenosine 5-triphosphate [chloroplast] + 3 H+, proton [chloroplast] + 0.0328775 prot_G01572 [chloroplast] + 0.0162728 prot_G01651 [chloroplast] + 0.00481268 prot_G01660 [chloroplast] + 0.032 prot_G01770 [chloroplast] + 0.0149979 prot_P56759 [chloroplast] + 0.00568091 prot_P56760 [chloroplast] => Adenosine 5-diphosphate [chloroplast] + Orthophosphate [chloroplast] + 4 H+, proton [thylakoidLumen] | several | 3.6.3.14 | ATTanz_1_CG10060 and ATTanz_1_CG10370 and ATTanz_1_CG10860 and ATTanz_1_CG10970 and AtCg00130 and AtCg00140 | -
ATPase | Adenosine 5-diphosphate [chloroplast] + Orthophosphate [chloroplast] + 4 H+, proton [thylakoidLumen] + 0.032 prot_G01612 [chloroplast] + 0.0328775 prot_G01645 [chloroplast] + 0.00481268 prot_G01750 [chloroplast] + 0.0162728 prot_G01762 [chloroplast] + 0.0149979 prot_P56759 [chloroplast] + 0.00568091 prot_P56760 [chloroplast] => H2O, water [chloroplast] + Adenosine 5-triphosphate [chloroplast] + 3 H+, proton [chloroplast] | several | 3.6.3.14 | ATTanz_1_CG10050 and ATTanz_1_CG10380 and ATTanz_1_CG10870 and ATTanz_1_CG10960 and AtCg00130 and AtCg00140 | -
ATPase (reversible) | H2O, water [chloroplast] + Adenosine 5-triphosphate [chloroplast] + 3 H+, proton [chloroplast] + 0.032 prot_G01612 [chloroplast] + 0.0328775 prot_G01645 [chloroplast] + 0.00481268 prot_G01750 [chloroplast] + 0.0162728 prot_G01762 [chloroplast] + 0.0149979 prot_P56759 [chloroplast] + 0.00568091 prot_P56760 [chloroplast] => Adenosine 5-diphosphate [chloroplast] + Orthophosphate [chloroplast] + 4 H+, proton [thylakoidLumen] | several | 3.6.3.14 | ATTanz_1_CG10050 and ATTanz_1_CG10380 and ATTanz_1_CG10870 and ATTanz_1_CG10960 and AtCg00130 and AtCg00140 | -
ATPase | Adenosine 5-diphosphate [chloroplast] + Orthophosphate [chloroplast] + 4 H+, proton [thylakoidLumen] + 0.0328775 prot_G01645 [chloroplast] + 0.00481268 prot_G01660 [chloroplast] + 0.0162728 prot_G01762 [chloroplast] + 0.032 prot_G01770 [chloroplast] + 0.0149979 prot_P56759 [chloroplast] + 0.00568091 prot_P56760 [chloroplast] => H2O, water [chloroplast] + Adenosine 5-triphosphate [chloroplast] + 3 H+, proton [chloroplast] | several | 3.6.3.14 | ATTanz_1_CG10050 and ATTanz_1_CG10380 and ATTanz_1_CG10860 and ATTanz_1_CG10970 and AtCg00130 and AtCg00140 | -
ATPase (reversible) | H2O, water [chloroplast] + Adenosine 5-triphosphate [chloroplast] + 3 H+, proton [chloroplast] + 0.0328775 prot_G01645 [chloroplast] + 0.00481268 prot_G01660 [chloroplast] + 0.0162728 prot_G01762 [chloroplast] + 0.032 prot_G01770 [chloroplast] + 0.0149979 prot_P56759 [chloroplast] + 0.00568091 prot_P56760 [chloroplast] => Adenosine 5-diphosphate [chloroplast] + Orthophosphate [chloroplast] + 4 H+, proton [thylakoidLumen] | several | 3.6.3.14 | ATTanz_1_CG10050 and ATTanz_1_CG10380 and ATTanz_1_CG10860 and ATTanz_1_CG10970 and AtCg00130 and AtCg00140 | -
ATPase | Adenosine 5-diphosphate [chloroplast] + Orthophosphate [chloroplast] + 4 H+, proton [thylakoidLumen] + 0.032 prot_G01612 [chloroplast] + 0.00481268 prot_G01660 [chloroplast] + 0.0328775 prot_G01661 [chloroplast] + 0.0162728 prot_G01766 [chloroplast] + 0.0149979 prot_P56759 [chloroplast] + 0.00568091 prot_P56760 [chloroplast] => H2O, water [chloroplast] + Adenosine 5-triphosphate [chloroplast] + 3 H+, proton [chloroplast] | several | 3.6.3.14 | ATTanz_1_CG10210 and ATTanz_1_CG10310 and ATTanz_1_CG10860 and ATTanz_1_CG10870 and AtCg00130 and AtCg00140 | -
ATPase (reversible) | H2O, water [chloroplast] + Adenosine 5-triphosphate [chloroplast] + 3 H+, proton [chloroplast] + 0.032 prot_G01612 [chloroplast] + 0.00481268 prot_G01660 [chloroplast] + 0.0328775 prot_G01661 [chloroplast] + 0.0162728 prot_G01766 [chloroplast] + 0.0149979 prot_P56759 [chloroplast] + 0.00568091 prot_P56760 [chloroplast] => Adenosine 5-diphosphate [chloroplast] + Orthophosphate [chloroplast] + 4 H+, proton [thylakoidLumen] | several | 3.6.3.14 | ATTanz_1_CG10210 and ATTanz_1_CG10310 and ATTanz_1_CG10860 and ATTanz_1_CG10870 and AtCg00130 and AtCg00140 | -
ATPase | Adenosine 5-diphosphate [chloroplast] + Orthophosphate [chloroplast] + 4 H+, proton [thylakoidLumen] + 0.032 prot_G01612 [chloroplast] + 0.00481268 prot_G01660 [chloroplast] + 0.0328775 prot_G01681 [chloroplast] + 0.0162728 prot_G01781 [chloroplast] + 0.0149979 prot_P56759 [chloroplast] + 0.00568091 prot_P56760 [chloroplast] => H2O, water [chloroplast] + Adenosine 5-triphosphate [chloroplast] + 3 H+, proton [chloroplast] | several | 3.6.3.14 | ATTanz_1_CG10200 and ATTanz_1_CG10320 and ATTanz_1_CG10860 and ATTanz_1_CG10870 and AtCg00130 and AtCg00140 | -
ATPase (reversible) | H2O, water [chloroplast] + Adenosine 5-triphosphate [chloroplast] + 3 H+, proton [chloroplast] + 0.032 prot_G01612 [chloroplast] + 0.00481268 prot_G01660 [chloroplast] + 0.0328775 prot_G01681 [chloroplast] + 0.0162728 prot_G01781 [chloroplast] + 0.0149979 prot_P56759 [chloroplast] + 0.00568091 prot_P56760 [chloroplast] => Adenosine 5-diphosphate [chloroplast] + Orthophosphate [chloroplast] + 4 H+, proton [thylakoidLumen] | several | 3.6.3.14 | ATTanz_1_CG10200 and ATTanz_1_CG10320 and ATTanz_1_CG10860 and ATTanz_1_CG10870 and AtCg00130 and AtCg00140 | -
ATPase | Adenosine 5-diphosphate [chloroplast] + Orthophosphate [chloroplast] + 4 H+, proton [thylakoidLumen] + 0.0328775 prot_G01633 [chloroplast] + 0.032 prot_G01637 [chloroplast] + 0.0162728 prot_G01651 [chloroplast] + 0.00481268 prot_G01750 [chloroplast] + 0.0149979 prot_P56759 [chloroplast] + 0.00568091 prot_P56760 [chloroplast] => H2O, water [chloroplast] + Adenosine 5-triphosphate [chloroplast] + 3 H+, proton [chloroplast] | several | 3.6.3.14 | ATTanz_1_CG10060 and ATTanz_1_CG10450 and ATTanz_1_CG10780 and ATTanz_1_CG10960 and AtCg00130 and AtCg00140 | -
ATPase (reversible) | H2O, water [chloroplast] + Adenosine 5-triphosphate [chloroplast] + 3 H+, proton [chloroplast] + 0.0328775 prot_G01633 [chloroplast] + 0.032 prot_G01637 [chloroplast] + 0.0162728 prot_G01651 [chloroplast] + 0.00481268 prot_G01750 [chloroplast] + 0.0149979 prot_P56759 [chloroplast] + 0.00568091 prot_P56760 [chloroplast] => Adenosine 5-diphosphate [chloroplast] + Orthophosphate [chloroplast] + 4 H+, proton [thylakoidLumen] | several | 3.6.3.14 | ATTanz_1_CG10060 and ATTanz_1_CG10450 and ATTanz_1_CG10780 and ATTanz_1_CG10960 and AtCg00130 and AtCg00140 | -
ATPase | Adenosine 5-diphosphate [chloroplast] + Orthophosphate [chloroplast] + 4 H+, proton [thylakoidLumen] + 0.0328775 prot_G01572 [chloroplast] + 0.0162728 prot_G01615 [chloroplast] + 0.00481268 prot_G01750 [chloroplast] + 0.032 prot_G01770 [chloroplast] + 0.0149979 prot_P56759 [chloroplast] + 0.00568091 prot_P56760 [chloroplast] => H2O, water [chloroplast] + Adenosine 5-triphosphate [chloroplast] + 3 H+, proton [chloroplast] | several | 3.6.3.14 | ATTanz_1_CG10370 and ATTanz_1_CG10460 and ATTanz_1_CG10960 and ATTanz_1_CG10970 and AtCg00130 and AtCg00140 | -
ATPase (reversible) | H2O, water [chloroplast] + Adenosine 5-triphosphate [chloroplast] + 3 H+, proton [chloroplast] + 0.0328775 prot_G01572 [chloroplast] + 0.0162728 prot_G01615 [chloroplast] + 0.00481268 prot_G01750 [chloroplast] + 0.032 prot_G01770 [chloroplast] + 0.0149979 prot_P56759 [chloroplast] + 0.00568091 prot_P56760 [chloroplast] => Adenosine 5-diphosphate [chloroplast] + Orthophosphate [chloroplast] + 4 H+, proton [thylakoidLumen] | several | 3.6.3.14 | ATTanz_1_CG10370 and ATTanz_1_CG10460 and ATTanz_1_CG10960 and ATTanz_1_CG10970 and AtCg00130 and AtCg00140 | -
ATPase | Adenosine 5-diphosphate [chloroplast] + Orthophosphate [chloroplast] + 4 H+, proton [thylakoidLumen] + 0.0162728 prot_G01615 [chloroplast] + 0.00481268 prot_G01660 [chloroplast] + 0.0328775 prot_G01661 [chloroplast] + 0.032 prot_G01770 [chloroplast] + 0.0149979 prot_P56759 [chloroplast] + 0.00568091 prot_P56760 [chloroplast] => H2O, water [chloroplast] + Adenosine 5-triphosphate [chloroplast] + 3 H+, proton [chloroplast] | several | 3.6.3.14 | ATTanz_1_CG10310 and ATTanz_1_CG10460 and ATTanz_1_CG10860 and ATTanz_1_CG10970 and AtCg00130 and AtCg00140 | -
ATPase (reversible) | H2O, water [chloroplast] + Adenosine 5-triphosphate [chloroplast] + 3 H+, proton [chloroplast] + 0.0162728 prot_G01615 [chloroplast] + 0.00481268 prot_G01660 [chloroplast] + 0.0328775 prot_G01661 [chloroplast] + 0.032 prot_G01770 [chloroplast] + 0.0149979 prot_P56759 [chloroplast] + 0.00568091 prot_P56760 [chloroplast] => Adenosine 5-diphosphate [chloroplast] + Orthophosphate [chloroplast] + 4 H+, proton [thylakoidLumen] | several | 3.6.3.14 | ATTanz_1_CG10310 and ATTanz_1_CG10460 and ATTanz_1_CG10860 and ATTanz_1_CG10970 and AtCg00130 and AtCg00140 | -
ATPase | Adenosine 5-diphosphate [chloroplast] + Orthophosphate [chloroplast] + 4 H+, proton [thylakoidLumen] + 0.0328775 prot_G01633 [chloroplast] + 0.0162728 prot_G01651 [chloroplast] + 0.00481268 prot_G01687 [chloroplast] + 0.032 prot_G01770 [chloroplast] + 0.0149979 prot_P56759 [chloroplast] + 0.00568091 prot_P56760 [chloroplast] => H2O, water [chloroplast] + Adenosine 5-triphosphate [chloroplast] + 3 H+, proton [chloroplast] | several | 3.6.3.14 | ATTanz_1_CG10060 and ATTanz_1_CG10450 and ATTanz_1_CG10770 and ATTanz_1_CG10970 and AtCg00130 and AtCg00140 | -
ATPase (reversible) | H2O, water [chloroplast] + Adenosine 5-triphosphate [chloroplast] + 3 H+, proton [chloroplast] + 0.0328775 prot_G01633 [chloroplast] + 0.0162728 prot_G01651 [chloroplast] + 0.00481268 prot_G01687 [chloroplast] + 0.032 prot_G01770 [chloroplast] + 0.0149979 prot_P56759 [chloroplast] + 0.00568091 prot_P56760 [chloroplast] => Adenosine 5-diphosphate [chloroplast] + Orthophosphate [chloroplast] + 4 H+, proton [thylakoidLumen] | several | 3.6.3.14 | ATTanz_1_CG10060 and ATTanz_1_CG10450 and ATTanz_1_CG10770 and ATTanz_1_CG10970 and AtCg00130 and AtCg00140 | -
ATPase | Adenosine 5-diphosphate [chloroplast] + Orthophosphate [chloroplast] + 4 H+, proton [thylakoidLumen] + 0.0162728 prot_G01615 [chloroplast] + 0.032 prot_G01637 [chloroplast] + 0.0328775 prot_G01645 [chloroplast] + 0.00481268 prot_G01750 [chloroplast] + 0.0149979 prot_P56759 [chloroplast] + 0.00568091 prot_P56760 [chloroplast] => H2O, water [chloroplast] + Adenosine 5-triphosphate [chloroplast] + 3 H+, proton [chloroplast] | several | 3.6.3.14 | ATTanz_1_CG10050 and ATTanz_1_CG10460 and ATTanz_1_CG10780 and ATTanz_1_CG10960 and AtCg00130 and AtCg00140 | -
ATPase (reversible) | H2O, water [chloroplast] + Adenosine 5-triphosphate [chloroplast] + 3 H+, proton [chloroplast] + 0.0162728 prot_G01615 [chloroplast] + 0.032 prot_G01637 [chloroplast] + 0.0328775 prot_G01645 [chloroplast] + 0.00481268 prot_G01750 [chloroplast] + 0.0149979 prot_P56759 [chloroplast] + 0.00568091 prot_P56760 [chloroplast] => Adenosine 5-diphosphate [chloroplast] + Orthophosphate [chloroplast] + 4 H+, proton [thylakoidLumen] | several | 3.6.3.14 | ATTanz_1_CG10050 and ATTanz_1_CG10460 and ATTanz_1_CG10780 and ATTanz_1_CG10960 and AtCg00130 and AtCg00140 | -
ATPase | Adenosine 5-diphosphate [chloroplast] + Orthophosphate [chloroplast] + 4 H+, proton [thylakoidLumen] + 0.0162728 prot_G01615 [chloroplast] + 0.0328775 prot_G01645 [chloroplast] + 0.00481268 prot_G01687 [chloroplast] + 0.032 prot_G01770 [chloroplast] + 0.0149979 prot_P56759 [chloroplast] + 0.00568091 prot_P56760 [chloroplast] => H2O, water [chloroplast] + Adenosine 5-triphosphate [chloroplast] + 3 H+, proton [chloroplast] | several | 3.6.3.14 | ATTanz_1_CG10050 and ATTanz_1_CG10460 and ATTanz_1_CG10770 and ATTanz_1_CG10970 and AtCg00130 and AtCg00140 | -
ATPase (reversible) | H2O, water [chloroplast] + Adenosine 5-triphosphate [chloroplast] + 3 H+, proton [chloroplast] + 0.0162728 prot_G01615 [chloroplast] + 0.0328775 prot_G01645 [chloroplast] + 0.00481268 prot_G01687 [chloroplast] + 0.032 prot_G01770 [chloroplast] + 0.0149979 prot_P56759 [chloroplast] + 0.00568091 prot_P56760 [chloroplast] => Adenosine 5-diphosphate [chloroplast] + Orthophosphate [chloroplast] + 4 H+, proton [thylakoidLumen] | several | 3.6.3.14 | ATTanz_1_CG10050 and ATTanz_1_CG10460 and ATTanz_1_CG10770 and ATTanz_1_CG10970 and AtCg00130 and AtCg00140 | -
ATPase | Adenosine 5-diphosphate [chloroplast] + Orthophosphate [chloroplast] + 4 H+, proton [thylakoidLumen] + 0.0162728 prot_G01615 [chloroplast] + 0.0328775 prot_G01633 [chloroplast] + 0.00481268 prot_G01758 [chloroplast] + 0.032 prot_G01773 [chloroplast] + 0.0149979 prot_P56759 [chloroplast] + 0.00568091 prot_P56760 [chloroplast] => H2O, water [chloroplast] + Adenosine 5-triphosphate [chloroplast] + 3 H+, proton [chloroplast] | several | 3.6.3.14 | ATTanz_1_CG10450 and ATTanz_1_CG10460 and ATTanz_1_CG10660 and ATTanz_1_CG10670 and AtCg00130 and AtCg00140 | -
ATPase (reversible) | H2O, water [chloroplast] + Adenosine 5-triphosphate [chloroplast] + 3 H+, proton [chloroplast] + 0.0162728 prot_G01615 [chloroplast] + 0.0328775 prot_G01633 [chloroplast] + 0.00481268 prot_G01758 [chloroplast] + 0.032 prot_G01773 [chloroplast] + 0.0149979 prot_P56759 [chloroplast] + 0.00568091 prot_P56760 [chloroplast] => Adenosine 5-diphosphate [chloroplast] + Orthophosphate [chloroplast] + 4 H+, proton [thylakoidLumen] | several | 3.6.3.14 | ATTanz_1_CG10450 and ATTanz_1_CG10460 and ATTanz_1_CG10660 and ATTanz_1_CG10670 and AtCg00130 and AtCg00140 | -
ATPase | Adenosine 5-diphosphate [chloroplast] + Orthophosphate [chloroplast] + 4 H+, proton [thylakoidLumen] + 0.0328775 prot_G01572 [chloroplast] + 0.032 prot_G01637 [chloroplast] + 0.00481268 prot_G01687 [chloroplast] + 0.0162728 prot_G01781 [chloroplast] + 0.0149979 prot_P56759 [chloroplast] + 0.00568091 prot_P56760 [chloroplast] => H2O, water [chloroplast] + Adenosine 5-triphosphate [chloroplast] + 3 H+, proton [chloroplast] | several | 3.6.3.14 | ATTanz_1_CG10320 and ATTanz_1_CG10370 and ATTanz_1_CG10770 and ATTanz_1_CG10780 and AtCg00130 and AtCg00140 | -
ATPase (reversible) | H2O, water [chloroplast] + Adenosine 5-triphosphate [chloroplast] + 3 H+, proton [chloroplast] + 0.0328775 prot_G01572 [chloroplast] + 0.032 prot_G01637 [chloroplast] + 0.00481268 prot_G01687 [chloroplast] + 0.0162728 prot_G01781 [chloroplast] + 0.0149979 prot_P56759 [chloroplast] + 0.00568091 prot_P56760 [chloroplast] => Adenosine 5-diphosphate [chloroplast] + Orthophosphate [chloroplast] + 4 H+, proton [thylakoidLumen] | several | 3.6.3.14 | ATTanz_1_CG10320 and ATTanz_1_CG10370 and ATTanz_1_CG10770 and ATTanz_1_CG10780 and AtCg00130 and AtCg00140 | -
ATPase | Adenosine 5-diphosphate [chloroplast] + Orthophosphate [chloroplast] + 4 H+, proton [thylakoidLumen] + 0.032 prot_G01637 [chloroplast] + 0.0328775 prot_G01661 [chloroplast] + 0.00481268 prot_G01687 [chloroplast] + 0.0162728 prot_G01762 [chloroplast] + 0.0149979 prot_P56759 [chloroplast] + 0.00568091 prot_P56760 [chloroplast] => H2O, water [chloroplast] + Adenosine 5-triphosphate [chloroplast] + 3 H+, proton [chloroplast] | several | 3.6.3.14 | ATTanz_1_CG10310 and ATTanz_1_CG10380 and ATTanz_1_CG10770 and ATTanz_1_CG10780 and AtCg00130 and AtCg00140 | -
ATPase (reversible) | H2O, water [chloroplast] + Adenosine 5-triphosphate [chloroplast] + 3 H+, proton [chloroplast] + 0.032 prot_G01637 [chloroplast] + 0.0328775 prot_G01661 [chloroplast] + 0.00481268 prot_G01687 [chloroplast] + 0.0162728 prot_G01762 [chloroplast] + 0.0149979 prot_P56759 [chloroplast] + 0.00568091 prot_P56760 [chloroplast] => Adenosine 5-diphosphate [chloroplast] + Orthophosphate [chloroplast] + 4 H+, proton [thylakoidLumen] | several | 3.6.3.14 | ATTanz_1_CG10310 and ATTanz_1_CG10380 and ATTanz_1_CG10770 and ATTanz_1_CG10780 and AtCg00130 and AtCg00140 | -
ATPase | Adenosine 5-diphosphate [chloroplast] + Orthophosphate [chloroplast] + 4 H+, proton [thylakoidLumen] + 0.032 prot_G01612 [chloroplast] + 0.0328775 prot_G01681 [chloroplast] + 0.00481268 prot_G01750 [chloroplast] + 0.0162728 prot_G01766 [chloroplast] + 0.0149979 prot_P56759 [chloroplast] + 0.00568091 prot_P56760 [chloroplast] => H2O, water [chloroplast] + Adenosine 5-triphosphate [chloroplast] + 3 H+, proton [chloroplast] | several | 3.6.3.14 | ATTanz_1_CG10200 and ATTanz_1_CG10210 and ATTanz_1_CG10870 and ATTanz_1_CG10960 and AtCg00130 and AtCg00140 | -
ATPase (reversible) | H2O, water [chloroplast] + Adenosine 5-triphosphate [chloroplast] + 3 H+, proton [chloroplast] + 0.032 prot_G01612 [chloroplast] + 0.0328775 prot_G01681 [chloroplast] + 0.00481268 prot_G01750 [chloroplast] + 0.0162728 prot_G01766 [chloroplast] + 0.0149979 prot_P56759 [chloroplast] + 0.00568091 prot_P56760 [chloroplast] => Adenosine 5-diphosphate [chloroplast] + Orthophosphate [chloroplast] + 4 H+, proton [thylakoidLumen] | several | 3.6.3.14 | ATTanz_1_CG10200 and ATTanz_1_CG10210 and ATTanz_1_CG10870 and ATTanz_1_CG10960 and AtCg00130 and AtCg00140 | -
ATPase | Adenosine 5-diphosphate [chloroplast] + Orthophosphate [chloroplast] + 4 H+, proton [thylakoidLumen] + 0.00481268 prot_G01660 [chloroplast] + 0.0328775 prot_G01681 [chloroplast] + 0.0162728 prot_G01766 [chloroplast] + 0.032 prot_G01770 [chloroplast] + 0.0149979 prot_P56759 [chloroplast] + 0.00568091 prot_P56760 [chloroplast] => H2O, water [chloroplast] + Adenosine 5-triphosphate [chloroplast] + 3 H+, proton [chloroplast] | several | 3.6.3.14 | ATTanz_1_CG10200 and ATTanz_1_CG10210 and ATTanz_1_CG10860 and ATTanz_1_CG10970 and AtCg00130 and AtCg00140 | -
ATPase (reversible) | H2O, water [chloroplast] + Adenosine 5-triphosphate [chloroplast] + 3 H+, proton [chloroplast] + 0.00481268 prot_G01660 [chloroplast] + 0.0328775 prot_G01681 [chloroplast] + 0.0162728 prot_G01766 [chloroplast] + 0.032 prot_G01770 [chloroplast] + 0.0149979 prot_P56759 [chloroplast] + 0.00568091 prot_P56760 [chloroplast] => Adenosine 5-diphosphate [chloroplast] + Orthophosphate [chloroplast] + 4 H+, proton [thylakoidLumen] | several | 3.6.3.14 | ATTanz_1_CG10200 and ATTanz_1_CG10210 and ATTanz_1_CG10860 and ATTanz_1_CG10970 and AtCg00130 and AtCg00140 | -
ATPase | Adenosine 5-diphosphate [chloroplast] + Orthophosphate [chloroplast] + 4 H+, proton [thylakoidLumen] + 0.0328775 prot_G01572 [chloroplast] + 0.032 prot_G01637 [chloroplast] + 0.00481268 prot_G01750 [chloroplast] + 0.0162728 prot_G01787 [chloroplast] + 0.0149979 prot_P56759 [chloroplast] + 0.00568091 prot_P56760 [chloroplast] => H2O, water [chloroplast] + Adenosine 5-triphosphate [chloroplast] + 3 H+, proton [chloroplast] | several | 3.6.3.14 | ATTanz_1_CG10130 and ATTanz_1_CG10370 and ATTanz_1_CG10780 and ATTanz_1_CG10960 and AtCg00130 and AtCg00140 | -
ATPase (reversible) | H2O, water [chloroplast] + Adenosine 5-triphosphate [chloroplast] + 3 H+, proton [chloroplast] + 0.0328775 prot_G01572 [chloroplast] + 0.032 prot_G01637 [chloroplast] + 0.00481268 prot_G01750 [chloroplast] + 0.0162728 prot_G01787 [chloroplast] + 0.0149979 prot_P56759 [chloroplast] + 0.00568091 prot_P56760 [chloroplast] => Adenosine 5-diphosphate [chloroplast] + Orthophosphate [chloroplast] + 4 H+, proton [thylakoidLumen] | several | 3.6.3.14 | ATTanz_1_CG10130 and ATTanz_1_CG10370 and ATTanz_1_CG10780 and ATTanz_1_CG10960 and AtCg00130 and AtCg00140 | -
ATPase | Adenosine 5-diphosphate [chloroplast] + Orthophosphate [chloroplast] + 4 H+, proton [thylakoidLumen] + 0.0328775 prot_G01572 [chloroplast] + 0.00481268 prot_G01687 [chloroplast] + 0.032 prot_G01770 [chloroplast] + 0.0162728 prot_G01787 [chloroplast] + 0.0149979 prot_P56759 [chloroplast] + 0.00568091 prot_P56760 [chloroplast] => H2O, water [chloroplast] + Adenosine 5-triphosphate [chloroplast] + 3 H+, proton [chloroplast] | several | 3.6.3.14 | ATTanz_1_CG10130 and ATTanz_1_CG10370 and ATTanz_1_CG10770 and ATTanz_1_CG10970 and AtCg00130 and AtCg00140 | -
ATPase (reversible) | H2O, water [chloroplast] + Adenosine 5-triphosphate [chloroplast] + 3 H+, proton [chloroplast] + 0.0328775 prot_G01572 [chloroplast] + 0.00481268 prot_G01687 [chloroplast] + 0.032 prot_G01770 [chloroplast] + 0.0162728 prot_G01787 [chloroplast] + 0.0149979 prot_P56759 [chloroplast] + 0.00568091 prot_P56760 [chloroplast] => Adenosine 5-diphosphate [chloroplast] + Orthophosphate [chloroplast] + 4 H+, proton [thylakoidLumen] | several | 3.6.3.14 | ATTanz_1_CG10130 and ATTanz_1_CG10370 and ATTanz_1_CG10770 and ATTanz_1_CG10970 and AtCg00130 and AtCg00140 | -
ATPase | Adenosine 5-diphosphate [chloroplast] + Orthophosphate [chloroplast] + 4 H+, proton [thylakoidLumen] + 0.0328775 prot_G01633 [chloroplast] + 0.00481268 prot_G01750 [chloroplast] + 0.0162728 prot_G01766 [chloroplast] + 0.032 prot_G01770 [chloroplast] + 0.0149979 prot_P56759 [chloroplast] + 0.00568091 prot_P56760 [chloroplast] => H2O, water [chloroplast] + Adenosine 5-triphosphate [chloroplast] + 3 H+, proton [chloroplast] | several | 3.6.3.14 | ATTanz_1_CG10210 and ATTanz_1_CG10450 and ATTanz_1_CG10960 and ATTanz_1_CG10970 and AtCg00130 and AtCg00140 | -
ATPase (reversible) | H2O, water [chloroplast] + Adenosine 5-triphosphate [chloroplast] + 3 H+, proton [chloroplast] + 0.0328775 prot_G01633 [chloroplast] + 0.00481268 prot_G01750 [chloroplast] + 0.0162728 prot_G01766 [chloroplast] + 0.032 prot_G01770 [chloroplast] + 0.0149979 prot_P56759 [chloroplast] + 0.00568091 prot_P56760 [chloroplast] => Adenosine 5-diphosphate [chloroplast] + Orthophosphate [chloroplast] + 4 H+, proton [thylakoidLumen] | several | 3.6.3.14 | ATTanz_1_CG10210 and ATTanz_1_CG10450 and ATTanz_1_CG10960 and ATTanz_1_CG10970 and AtCg00130 and AtCg00140 | -
ATPase | Adenosine 5-diphosphate [chloroplast] + Orthophosphate [chloroplast] + 4 H+, proton [thylakoidLumen] + 0.032 prot_G01637 [chloroplast] + 0.0328775 prot_G01680 [chloroplast] + 0.00481268 prot_G01750 [chloroplast] + 0.0162728 prot_G01762 [chloroplast] + 0.0149979 prot_P56759 [chloroplast] + 0.00568091 prot_P56760 [chloroplast] => H2O, water [chloroplast] + Adenosine 5-triphosphate [chloroplast] + 3 H+, proton [chloroplast] | several | 3.6.3.14 | ATTanz_1_CG10120 and ATTanz_1_CG10380 and ATTanz_1_CG10780 and ATTanz_1_CG10960 and AtCg00130 and AtCg00140 | -
ATPase (reversible) | H2O, water [chloroplast] + Adenosine 5-triphosphate [chloroplast] + 3 H+, proton [chloroplast] + 0.032 prot_G01637 [chloroplast] + 0.0328775 prot_G01680 [chloroplast] + 0.00481268 prot_G01750 [chloroplast] + 0.0162728 prot_G01762 [chloroplast] + 0.0149979 prot_P56759 [chloroplast] + 0.00568091 prot_P56760 [chloroplast] => Adenosine 5-diphosphate [chloroplast] + Orthophosphate [chloroplast] + 4 H+, proton [thylakoidLumen] | several | 3.6.3.14 | ATTanz_1_CG10120 and ATTanz_1_CG10380 and ATTanz_1_CG10780 and ATTanz_1_CG10960 and AtCg00130 and AtCg00140 | -
ATPase | Adenosine 5-diphosphate [chloroplast] + Orthophosphate [chloroplast] + 4 H+, proton [thylakoidLumen] + 0.0328775 prot_G01680 [chloroplast] + 0.00481268 prot_G01687 [chloroplast] + 0.0162728 prot_G01762 [chloroplast] + 0.032 prot_G01770 [chloroplast] + 0.0149979 prot_P56759 [chloroplast] + 0.00568091 prot_P56760 [chloroplast] => H2O, water [chloroplast] + Adenosine 5-triphosphate [chloroplast] + 3 H+, proton [chloroplast] | several | 3.6.3.14 | ATTanz_1_CG10120 and ATTanz_1_CG10380 and ATTanz_1_CG10770 and ATTanz_1_CG10970 and AtCg00130 and AtCg00140 | -
ATPase (reversible) | H2O, water [chloroplast] + Adenosine 5-triphosphate [chloroplast] + 3 H+, proton [chloroplast] + 0.0328775 prot_G01680 [chloroplast] + 0.00481268 prot_G01687 [chloroplast] + 0.0162728 prot_G01762 [chloroplast] + 0.032 prot_G01770 [chloroplast] + 0.0149979 prot_P56759 [chloroplast] + 0.00568091 prot_P56760 [chloroplast] => Adenosine 5-diphosphate [chloroplast] + Orthophosphate [chloroplast] + 4 H+, proton [thylakoidLumen] | several | 3.6.3.14 | ATTanz_1_CG10120 and ATTanz_1_CG10380 and ATTanz_1_CG10770 and ATTanz_1_CG10970 and AtCg00130 and AtCg00140 | -
ATPase | Adenosine 5-diphosphate [chloroplast] + Orthophosphate [chloroplast] + 4 H+, proton [thylakoidLumen] + 0.032 prot_G01612 [chloroplast] + 0.0328775 prot_G01633 [chloroplast] + 0.0162728 prot_G01651 [chloroplast] + 0.00481268 prot_G01660 [chloroplast] + 0.0149979 prot_P56759 [chloroplast] + 0.00568091 prot_P56760 [chloroplast] => H2O, water [chloroplast] + Adenosine 5-triphosphate [chloroplast] + 3 H+, proton [chloroplast] | several | 3.6.3.14 | ATTanz_1_CG10060 and ATTanz_1_CG10450 and ATTanz_1_CG10860 and ATTanz_1_CG10870 and AtCg00130 and AtCg00140 | -
ATPase (reversible) | H2O, water [chloroplast] + Adenosine 5-triphosphate [chloroplast] + 3 H+, proton [chloroplast] + 0.032 prot_G01612 [chloroplast] + 0.0328775 prot_G01633 [chloroplast] + 0.0162728 prot_G01651 [chloroplast] + 0.00481268 prot_G01660 [chloroplast] + 0.0149979 prot_P56759 [chloroplast] + 0.00568091 prot_P56760 [chloroplast] => Adenosine 5-diphosphate [chloroplast] + Orthophosphate [chloroplast] + 4 H+, proton [thylakoidLumen] | several | 3.6.3.14 | ATTanz_1_CG10060 and ATTanz_1_CG10450 and ATTanz_1_CG10860 and ATTanz_1_CG10870 and AtCg00130 and AtCg00140 | -
ATPase | Adenosine 5-diphosphate [chloroplast] + Orthophosphate [chloroplast] + 4 H+, proton [thylakoidLumen] + 0.032 prot_G01612 [chloroplast] + 0.0162728 prot_G01615 [chloroplast] + 0.0328775 prot_G01645 [chloroplast] + 0.00481268 prot_G01660 [chloroplast] + 0.0149979 prot_P56759 [chloroplast] + 0.00568091 prot_P56760 [chloroplast] => H2O, water [chloroplast] + Adenosine 5-triphosphate [chloroplast] + 3 H+, proton [chloroplast] | several | 3.6.3.14 | ATTanz_1_CG10050 and ATTanz_1_CG10460 and ATTanz_1_CG10860 and ATTanz_1_CG10870 and AtCg00130 and AtCg00140 | -
ATPase (reversible) | H2O, water [chloroplast] + Adenosine 5-triphosphate [chloroplast] + 3 H+, proton [chloroplast] + 0.032 prot_G01612 [chloroplast] + 0.0162728 prot_G01615 [chloroplast] + 0.0328775 prot_G01645 [chloroplast] + 0.00481268 prot_G01660 [chloroplast] + 0.0149979 prot_P56759 [chloroplast] + 0.00568091 prot_P56760 [chloroplast] => Adenosine 5-diphosphate [chloroplast] + Orthophosphate [chloroplast] + 4 H+, proton [thylakoidLumen] | several | 3.6.3.14 | ATTanz_1_CG10050 and ATTanz_1_CG10460 and ATTanz_1_CG10860 and ATTanz_1_CG10870 and AtCg00130 and AtCg00140 | -
ATPase | Adenosine 5-diphosphate [chloroplast] + Orthophosphate [chloroplast] + 4 H+, proton [thylakoidLumen] + 0.0328775 prot_G01572 [chloroplast] + 0.032 prot_G01612 [chloroplast] + 0.00481268 prot_G01660 [chloroplast] + 0.0162728 prot_G01787 [chloroplast] + 0.0149979 prot_P56759 [chloroplast] + 0.00568091 prot_P56760 [chloroplast] => H2O, water [chloroplast] + Adenosine 5-triphosphate [chloroplast] + 3 H+, proton [chloroplast] | several | 3.6.3.14 | ATTanz_1_CG10130 and ATTanz_1_CG10370 and ATTanz_1_CG10860 and ATTanz_1_CG10870 and AtCg00130 and AtCg00140 | -
ATPase (reversible) | H2O, water [chloroplast] + Adenosine 5-triphosphate [chloroplast] + 3 H+, proton [chloroplast] + 0.0328775 prot_G01572 [chloroplast] + 0.032 prot_G01612 [chloroplast] + 0.00481268 prot_G01660 [chloroplast] + 0.0162728 prot_G01787 [chloroplast] + 0.0149979 prot_P56759 [chloroplast] + 0.00568091 prot_P56760 [chloroplast] => Adenosine 5-diphosphate [chloroplast] + Orthophosphate [chloroplast] + 4 H+, proton [thylakoidLumen] | several | 3.6.3.14 | ATTanz_1_CG10130 and ATTanz_1_CG10370 and ATTanz_1_CG10860 and ATTanz_1_CG10870 and AtCg00130 and AtCg00140 | -
ATPase | Adenosine 5-diphosphate [chloroplast] + Orthophosphate [chloroplast] + 4 H+, proton [thylakoidLumen] + 0.032 prot_G01612 [chloroplast] + 0.00481268 prot_G01660 [chloroplast] + 0.0328775 prot_G01680 [chloroplast] + 0.0162728 prot_G01762 [chloroplast] + 0.0149979 prot_P56759 [chloroplast] + 0.00568091 prot_P56760 [chloroplast] => H2O, water [chloroplast] + Adenosine 5-triphosphate [chloroplast] + 3 H+, proton [chloroplast] | several | 3.6.3.14 | ATTanz_1_CG10120 and ATTanz_1_CG10380 and ATTanz_1_CG10860 and ATTanz_1_CG10870 and AtCg00130 and AtCg00140 | -
ATPase (reversible) | H2O, water [chloroplast] + Adenosine 5-triphosphate [chloroplast] + 3 H+, proton [chloroplast] + 0.032 prot_G01612 [chloroplast] + 0.00481268 prot_G01660 [chloroplast] + 0.0328775 prot_G01680 [chloroplast] + 0.0162728 prot_G01762 [chloroplast] + 0.0149979 prot_P56759 [chloroplast] + 0.00568091 prot_P56760 [chloroplast] => Adenosine 5-diphosphate [chloroplast] + Orthophosphate [chloroplast] + 4 H+, proton [thylakoidLumen] | several | 3.6.3.14 | ATTanz_1_CG10120 and ATTanz_1_CG10380 and ATTanz_1_CG10860 and ATTanz_1_CG10870 and AtCg00130 and AtCg00140 | -
ATPase | Adenosine 5-diphosphate [chloroplast] + Orthophosphate [chloroplast] + 4 H+, proton [thylakoidLumen] + 0.0328775 prot_G01572 [chloroplast] + 0.00481268 prot_G01660 [chloroplast] + 0.032 prot_G01773 [chloroplast] + 0.0162728 prot_G01781 [chloroplast] + 0.0149979 prot_P56759 [chloroplast] + 0.00568091 prot_P56760 [chloroplast] => H2O, water [chloroplast] + Adenosine 5-triphosphate [chloroplast] + 3 H+, proton [chloroplast] | several | 3.6.3.14 | ATTanz_1_CG10320 and ATTanz_1_CG10370 and ATTanz_1_CG10670 and ATTanz_1_CG10860 and AtCg00130 and AtCg00140 | -
ATPase (reversible) | H2O, water [chloroplast] + Adenosine 5-triphosphate [chloroplast] + 3 H+, proton [chloroplast] + 0.0328775 prot_G01572 [chloroplast] + 0.00481268 prot_G01660 [chloroplast] + 0.032 prot_G01773 [chloroplast] + 0.0162728 prot_G01781 [chloroplast] + 0.0149979 prot_P56759 [chloroplast] + 0.00568091 prot_P56760 [chloroplast] => Adenosine 5-diphosphate [chloroplast] + Orthophosphate [chloroplast] + 4 H+, proton [thylakoidLumen] | several | 3.6.3.14 | ATTanz_1_CG10320 and ATTanz_1_CG10370 and ATTanz_1_CG10670 and ATTanz_1_CG10860 and AtCg00130 and AtCg00140 | -
ATPase | Adenosine 5-diphosphate [chloroplast] + Orthophosphate [chloroplast] + 4 H+, proton [thylakoidLumen] + 0.0328775 prot_G01572 [chloroplast] + 0.032 prot_G01612 [chloroplast] + 0.00481268 prot_G01758 [chloroplast] + 0.0162728 prot_G01781 [chloroplast] + 0.0149979 prot_P56759 [chloroplast] + 0.00568091 prot_P56760 [chloroplast] => H2O, water [chloroplast] + Adenosine 5-triphosphate [chloroplast] + 3 H+, proton [chloroplast] | several | 3.6.3.14 | ATTanz_1_CG10320 and ATTanz_1_CG10370 and ATTanz_1_CG10660 and ATTanz_1_CG10870 and AtCg00130 and AtCg00140 | -
ATPase (reversible) | H2O, water [chloroplast] + Adenosine 5-triphosphate [chloroplast] + 3 H+, proton [chloroplast] + 0.0328775 prot_G01572 [chloroplast] + 0.032 prot_G01612 [chloroplast] + 0.00481268 prot_G01758 [chloroplast] + 0.0162728 prot_G01781 [chloroplast] + 0.0149979 prot_P56759 [chloroplast] + 0.00568091 prot_P56760 [chloroplast] => Adenosine 5-diphosphate [chloroplast] + Orthophosphate [chloroplast] + 4 H+, proton [thylakoidLumen] | several | 3.6.3.14 | ATTanz_1_CG10320 and ATTanz_1_CG10370 and ATTanz_1_CG10660 and ATTanz_1_CG10870 and AtCg00130 and AtCg00140 | -

Subsystem: Lightreactions